AGORA2 Yersinia enterocolitica subsp palearctica YE 149: Phenylalanine metabolism
Organism: Yersinia enterocolitica subsp palearctica YE 149
16 reactions and 36 genes.

1. 3-deoxy-D-arabino-heptulosonate 7-phosphate synthetase, EC 4.1.2.15
   D-Erythrose 4-phosphate + H2O + Phosphoenolpyruvate => 2-Dehydro-3-deoxy-D-arabino-heptonate 7-phosphate + phosphate  (cytosol)
   Genes: unknown gene and (YE149_RS10435 or YE149_RS16735 or YE149_RS12150) and unknown gene

2. 3-dehydroquinate synthase, EC 4.2.3.4
   2-Dehydro-3-deoxy-D-arabino-heptonate 7-phosphate => 3-Dehydroquinate + phosphate  (cytosol)
   Genes: YE149_RS05760 or WP_005159703.1

3. 3-dehydroquinate dehydratase, irreversible, EC 4.2.1.10
   3-Dehydroquinate => 3-Dehydroshikimate + H2O  (cytosol)
   Genes: YE149_RS08160 or WP_005163116.1

4. shikimate dehydrogenase, EC 1.1.1.25
   3-Dehydroshikimate + H+ + NADPH <=> NADP+ + Shikimate  (cytosol)
   Genes: YE149_RS05305 or WP_005179395.1 or YE149_RS17915 or WP_005166407.1

5. shikimate kinase, EC 2.7.1.71
   ATP + Shikimate => ADP + H+ + Shikimate 5-phosphate  (cytosol)
   Genes: 1329365.3.2094_3.peg or 1329365.3.3212_1.peg

6. 3-phosphoshikimate 1-carboxyvinyltransferase, EC 2.5.1.19
   Phosphoenolpyruvate + Shikimate 5-phosphate <=> 5-O-(1-Carboxyvinyl)-3-phosphoshikimate + phosphate  (cytosol)
   Genes: 1329365.3.425_6.peg

7. chorismate synthase, EC 4.2.3.5
   5-O-(1-Carboxyvinyl)-3-phosphoshikimate => chorismate + phosphate  (cytosol)
   Genes: 1329365.3.150_9.peg

8. chorismate mutase, EC 5.4.99.5
   chorismate => Prephenate  (cytosol)
   Genes: 1329365.3.2184_10_13.peg or 1329365.3.2185_10_23.peg

9. L-arogenate:2-oxoglutarate aminotransferase, EC 2.6.1.57
   L-Arogenate + Oxaloacetate <=> L-aspartate + Prephenate  (cytosol)
   Genes: 1329365.3.1248_21.peg or 1329365.3.1534_21.peg or 1329365.3.1638_20.peg or 1329365.3.174_21.peg or 1329365.3.2235_20.peg or 1329365.3.2367_21.peg or 1329365.3.2725_16.peg or 1329365.3.3013_21.peg or 1329365.3.3547_21.peg or 1329365.3.4155_21.peg or 1329365.3.451_21.peg

10. prephenate dehydratase, EC 4.2.1.51
   H+ + Prephenate => CO2 + H2O + keto-phenylpyruvate  (cytosol)
   Genes: 1329365.3.2184_10_13.peg

11. Phenylalanine Transaminase, EC 2.6.1.1, 2.6.1.42, 2.6.1.5, 2.6.1.57, 2.6.1.58, 2.6.1.9
   2-Oxoglutarate + L-phenylalanine <=> L-glutamate + keto-phenylpyruvate  (cytosol)
   Genes: 1329365.3.1248_21.peg or 1329365.3.1534_21.peg or 1329365.3.1638_20.peg or 1329365.3.174_21.peg or 1329365.3.2235_20.peg or 1329365.3.2367_21.peg or 1329365.3.2725_16.peg or 1329365.3.3013_21.peg or 1329365.3.3547_21.peg or 1329365.3.4155_21.peg or 1329365.3.451_21.peg

12. 3,4-Dihydroxy-L-phenylalanine:2-oxoglutarate aminotransferase
   2 L-dopa + 2 2-Oxoglutarate <=> 2 3-(4-hydroxyphenyl)pyruvate + 2 L-glutamate + O2  (cytosol)
   Genes: WP_005159900.1

13. 2-hydroxy-6-ketonona-2,4-dienedioic acid hydrolase, EC 3.7.1.-
   H2O + 2-Hydroxy-6-oxonona-2,4-diene-1,9-dioate => H+ + 2-Oxopent-4-enoate + Succinate  (cytosol)
   Genes: YE149_RS13235

14. 2-hydroxy-6-ketononotrienedioate hydrolase, EC 3.7.1.14
   H2O + 2-hydroxy-6-ketononatrienedioate => Fumarate + H+ + 2-Oxopent-4-enoate  (cytosol)
   Genes: YE149_RS13235

15. L-Phenylalanine Carboxy-Lyase, EC 4.1.1.28, 4.1.1.53
   H+ + L-phenylalanine => CO2 + 2-phenylethanamine  (cytosol)
   Genes: WP_005163850.1 or YE149_RS07705

16. L-Phenylalanine ammonia-lyase
   L-phenylalanine <=> trans-Cinnamate + Ammonium  (cytosol)
   Genes: YE149_RS11615 or YE149_RS06480 or WP_005158334.1 or WP_005165258.1